One subsystem of AGORA2 Klebsiella pneumoniae subsp pneumoniae KPNIH21, a genome-scale metabolic model of Klebsiella pneumoniae subsp pneumoniae KPNIH21, version 2.01: 15 reactions and 22 genes.
Reactions are grouped by the subsystem they have in other AGORA2 strains.

- 5-amino-1-(5-phospho-D-ribosyl)imidazole-4-carboxylate + H+ -> 5-amino-1-(5-phospho-D-ribosyl)imidazole + CO2 in the cytoplasm. 5aizc decarboxylase (EC 4.1.1.21), encoded by (KPNIH21_RS23185 and KPNIH21_RS23190) or KPNIH21_RS23190 or KPNIH21_RS23185.
- 5-Hydroxyisourate + H2O <-> 5-Hydroxy-2-oxo-4-ureido-2,5-dihydro-1H-imidazole-5-carboxylate + H+ in the cytoplasm. 5-Hydroxyisourate amidohydrolase, encoded by WP_002898996.1 or WP_004152268.1 or KPNIH21_RS21575.
- Adenosine + H2O + H+ -> Inosine + Ammonium in the cytoplasm. Adenosine Deaminase (EC 3.5.4.4), encoded by WP_004151209.1 or KPNIH21_RS24705.
- Inosine + phosphate <-> Hypoxanthine + alpha-D-Ribose 1-phosphate in the cytoplasm. Purine-Nucleoside Phosphorylase (Inosine) (EC 2.4.2.1, 2.4.2.15), encoded by KPNIH21_RS17660 or WP_002887789.1.
- Deoxyinosine + phosphate <-> 2-Deoxy-D-ribose 1-phosphate + Hypoxanthine in the cytoplasm. Purine-Nucleoside Phosphorylase (Deoxyinosine) (EC 2.4.2.1, 2.4.2.4), encoded by KPNIH21_RS17660 or WP_002887789.1.
- 2-deoxyadenosine + phosphate <-> 2-Deoxy-D-ribose 1-phosphate + Adenine in the cytoplasm. Purine-Nucleoside Phosphorylase (Deoxyadenosine) (EC 2.4.2.1), encoded by KPNIH21_RS17660 or WP_002887789.1.
- Deoxyguanosine + phosphate <-> 2-Deoxy-D-ribose 1-phosphate + Guanine in the cytoplasm. Purine-Nucleoside Phosphorylase (Deoxyguanosine) (EC 2.4.2.1, 2.4.2.4), encoded by KPNIH21_RS17660 or WP_002887789.1.
- Guanine + H2O + H+ -> Ammonium + Xanthine in the cytoplasm. Guanine Deaminase (EC 3.5.4.3), encoded by WP_002905525.1 or KPNIH21_RS12410 or WP_004151209.1 or KPNIH21_RS24705.
- Diphosphate + Xanthosine 5-phosphate <-> 5-Phospho-alpha-D-ribose 1-diphosphate + Xanthine in the cytoplasm. Xanthine phosphoribosyltransferase, reversible (EC 2.4.2.22, 2.4.2.8), encoded by KPNIH21_RS11215 or KPNIH21_RS13020 or WP_002889733.1.
- Guanosine + phosphate <-> Guanine + alpha-D-Ribose 1-phosphate in the cytoplasm. Purine-Nucleoside Phosphorylase (Guanosine) (EC 2.4.2.1, 2.4.2.15), encoded by KPNIH21_RS17660 or WP_002887789.1.
- Nebularine + phosphate <-> Purine + alpha-D-Ribose 1-phosphate in the cytoplasm. Purine nucleoside:orthophosphate ribosyltransferase, encoded by WP_002887789.1.
- Adenosine + H2O -> Adenine + D-ribose in the cytoplasm. adenosine hydrolase (EC 3.2.2.8), encoded by KPNIH21_RS17860 or KPNIH21_RS24950 or WP_004151492.1 or KPNIH21_RS09255.
- Allantoin + H2O -> allantoate + H+ in the cytoplasm. allantoinase (EC 3.5.2.5), encoded by WP_002905520.1.
- allantoate + H2O <-> (-)-Ureidoglycolate + Urea in the cytoplasm. Allantoate amidinohydrolase (EC 3.5.3.4), encoded by WP_004151698.1.
- H2O + IMP -> Inosine + phosphate in the cytoplasm. 5-Nucleotidase (IMP) (EC 3.1.3.5, 3.1.3.99), encoded by KPNIH21_RS23270 or KPNIH21_RS04355.

Subsystem: Purine catabolism